One subsystem of Path2Models BMID000000142389, a genome-scale metabolic model of Arthrospira platensis (strain NIES-39 / IAM M-135): 2 reactions and 2 genes.
The model assigns no subsystems; reactions are grouped by the KEGG pathway of their KEGG reaction, so a group may be only a fragment of its pathway. Arrows are two-way because the pipeline did not curate directions.

- 2-oxoglutarate + L-phenylalanine <-> keto-phenylpyruvate + L-glutamate in the intracellular. L-Phenylalanine:2-oxoglutarate aminotransferase (EC 2.6.1.1, 2.6.1.24, 2.6.1.42, 2.6.1.5, 2.6.1.57, 2.6.1.58, 2.6.1.60, 2.6.1.7, 2.6.1.9), encoded by NIES39_A08360 or NIES39_C02340. KEGG R00694.
- pyruvate + L-phenylalanine <-> keto-phenylpyruvate + L-alanine zwitterion in the intracellular. L-phenylalanine:pyruvate aminotransferase (EC 2.6.1.58), encoded by NIES39_A08360 or NIES39_C02340. KEGG R00692.

Subsystem: Tropane, piperidine and pyridine alkaloid biosynthesis